Fatty acid biosynthesis - Arthrobacter sp. ERGS1:01
KEGG pathway are00061
Organism: Arthrobacter sp. ERGS1:01 (Prokaryotes > Bacteria > Actinomycetota > Arthrobacter)
Projected from a reference pathway through KEGG orthologs, so not all of it need apply to this organism.
Class: Metabolism > Lipid metabolism

## Fatty acid biosynthesis, initiation (module M00082, partly present)
(1) Acetyl-CoA <=> Malonyl-CoA. ATP + Acetyl-CoA + HCO3- <=> ADP + Orthophosphate + Malonyl-CoA (R00742, EC 6.4.1.2). Catalysed by acetyl-CoA/propionyl-CoA/long-chain acyl-CoA carboxylase, biotin carboxylase, biotin carboxyl carrier protein: AL755_06350.
(2) Malonyl-CoA => Malonyl-[acyl-carrier protein]. Malonyl-CoA + Acyl-carrier protein <=> CoA + Malonyl-[acyl-carrier protein] (R01626, EC 2.3.1.39). Catalysed by [acyl-carrier-protein] S-malonyltransferase: AL755_14505.
(3) From the substrate of step 1: Acetyl-CoA => Acetyl-[acyl-carrier protein]. Reaction R01624. No gene is listed for this step.
(4) Acetyl-[acyl-carrier protein] + Malonyl-[acyl-carrier protein] => Acetoacetyl-[acp]. Acetyl-[acyl-carrier protein] + Malonyl-[acyl-carrier protein] <=> Acetoacetyl-[acp] + CO2 + Acyl-carrier protein (R04355, EC 2.3.1.179). Catalysed by 3-oxoacyl-[acyl-carrier-protein] synthase II: AL755_14520.
* Alternative to steps 3-4: Acetyl-CoA + Malonyl-[acyl-carrier protein] => Acetoacetyl-[acp]. Acetyl-CoA + Malonyl-[acyl-carrier protein] <=> Acetoacetyl-[acp] + CoA + CO2 (R10707, EC 2.3.1.180). Catalysed by 3-oxoacyl-[acyl-carrier-protein] synthase III: AL755_14510.

## Further reactions
* Acetoacetyl-[acp] <=> (3R)-3-Hydroxybutanoyl-[acyl-carrier protein]. (3R)-3-Hydroxybutanoyl-[acyl-carrier protein] + NADP+ <=> Acetoacetyl-[acp] + NADPH + H+ (R04533, EC 1.1.1.100). Catalysed by 3-oxoacyl-[acyl-carrier protein] reductase: AL755_19150, AL755_04095, AL755_01395, fabG (AL755_17535), AL755_11565, AL755_11665.
* Butyryl-[acp] + Malonyl-[acyl-carrier protein] => 3-Oxohexanoyl-[acp]. Butyryl-[acp] + Malonyl-[acyl-carrier protein] <=> 3-Oxohexanoyl-[acp] + CO2 + Acyl-carrier protein (R04952, EC 2.3.1.179). Catalysed by 3-oxoacyl-[acyl-carrier-protein] synthase II: AL755_14520.
* 3-Oxohexanoyl-[acp] <=> (3R)-3-Hydroxyhexanoyl-[acyl-carrier protein]. (3R)-3-Hydroxyhexanoyl-[acyl-carrier protein] + NADP+ <=> 3-Oxohexanoyl-[acp] + NADPH + H+ (R04953, EC 1.1.1.100). Catalysed by 3-oxoacyl-[acyl-carrier protein] reductase: AL755_19150, AL755_04095, AL755_01395, fabG, AL755_11565, AL755_11665.
* Hexanoyl-[acp] + Malonyl-[acyl-carrier protein] => 3-Oxooctanoyl-[acp]. Hexanoyl-[acp] + Malonyl-[acyl-carrier protein] <=> 3-Oxooctanoyl-[acp] + CO2 + Acyl-carrier protein (R04957, EC 2.3.1.179). Catalysed by 3-oxoacyl-[acyl-carrier-protein] synthase II: AL755_14520.
* 3-Oxooctanoyl-[acp] <=> (3R)-3-Hydroxyoctanoyl-[acyl-carrier protein]. (3R)-3-Hydroxyoctanoyl-[acyl-carrier protein] + NADP+ <=> 3-Oxooctanoyl-[acp] + NADPH + H+ (R04536, EC 1.1.1.100). Catalysed by 3-oxoacyl-[acyl-carrier protein] reductase: AL755_19150, AL755_04095, AL755_01395, fabG, AL755_11565, AL755_11665.
* Octanoyl-[acp] + Malonyl-[acyl-carrier protein] => 3-Oxodecanoyl-[acp]. Octanoyl-[acp] + Malonyl-[acyl-carrier protein] <=> 3-Oxodecanoyl-[acp] + CO2 + Acyl-carrier protein (R04960, EC 2.3.1.179). Catalysed by 3-oxoacyl-[acyl-carrier-protein] synthase II: AL755_14520.
* 3-Oxodecanoyl-[acp] <=> (3R)-3-Hydroxydecanoyl-[acyl-carrier protein]. (3R)-3-Hydroxydecanoyl-[acyl-carrier protein] + NADP+ <=> 3-Oxodecanoyl-[acp] + NADPH (R04534, EC 1.1.1.100). Catalysed by 3-oxoacyl-[acyl-carrier protein] reductase: AL755_19150, AL755_04095, AL755_01395, fabG, AL755_11565, AL755_11665.
* Decanoyl-[acp] + Malonyl-[acyl-carrier protein] => 3-Oxododecanoyl-[acp]. Decanoyl-[acp] + Malonyl-[acyl-carrier protein] <=> 3-Oxododecanoyl-[acp] + CO2 + Acyl-carrier protein (R04963, EC 2.3.1.179). Catalysed by 3-oxoacyl-[acyl-carrier-protein] synthase II: AL755_14520.
* 3-Oxododecanoyl-[acp] <=> (3R)-3-Hydroxydodecanoyl-[acyl-carrier protein]. (3R)-3-Hydroxydodecanoyl-[acyl-carrier protein] + NADP+ <=> 3-Oxododecanoyl-[acp] + NADPH + H+ (R04964, EC 1.1.1.100). Catalysed by 3-oxoacyl-[acyl-carrier protein] reductase: AL755_19150, AL755_04095, AL755_01395, fabG, AL755_11565, AL755_11665.
* Dodecanoyl-[acyl-carrier protein] + Malonyl-[acyl-carrier protein] => 3-Oxotetradecanoyl-[acp]. Dodecanoyl-[acyl-carrier protein] + Malonyl-[acyl-carrier protein] <=> 3-Oxotetradecanoyl-[acp] + CO2 + Acyl-carrier protein (R04726, EC 2.3.1.179). Catalysed by 3-oxoacyl-[acyl-carrier-protein] synthase II: AL755_14520.
* 3-Oxotetradecanoyl-[acp] <=> (3R)-3-Hydroxytetradecanoyl-[acyl-carrier protein]. (3R)-3-Hydroxytetradecanoyl-[acyl-carrier protein] + NADP+ <=> 3-Oxotetradecanoyl-[acp] + NADPH + H+ (R04566, EC 1.1.1.100). Catalysed by 3-oxoacyl-[acyl-carrier protein] reductase: AL755_19150, AL755_04095, AL755_01395, fabG, AL755_11565, AL755_11665.
* Tetradecanoyl-[acp] + Malonyl-[acyl-carrier protein] => 3-Oxohexadecanoyl-[acp]. Tetradecanoyl-[acp] + Malonyl-[acyl-carrier protein] <=> 3-Oxohexadecanoyl-[acp] + CO2 + Acyl-carrier protein (R04968, EC 2.3.1.179). Catalysed by 3-oxoacyl-[acyl-carrier-protein] synthase II: AL755_14520.
* 3-Oxohexadecanoyl-[acp] <=> (3R)-3-Hydroxypalmitoyl-[acyl-carrier protein]. (3R)-3-Hydroxypalmitoyl-[acyl-carrier protein] + NADP+ <=> 3-Oxohexadecanoyl-[acp] + NADPH + H+ (R04543, EC 1.1.1.100). Catalysed by 3-oxoacyl-[acyl-carrier protein] reductase: AL755_19150, AL755_04095, AL755_01395, fabG, AL755_11565, AL755_11665.
* Hexadecanoic acid => Palmitoyl-CoA. ATP + Hexadecanoic acid + CoA <=> AMP + Palmitoyl-CoA + Diphosphate (R01280, EC 6.2.1.3). Catalysed by long-chain-fatty-acid---CoA ligase: AL755_08150, AL755_07610.
* Acyl-[acyl-carrier protein] + Malonyl-[acyl-carrier protein] => 3-Oxoacyl-[acyl-carrier protein]. Acyl-[acyl-carrier protein] + Malonyl-[acyl-carrier protein] <=> 3-Oxoacyl-[acyl-carrier protein] + CO2 + Acyl-carrier protein (R02768, EC 2.3.1.179). Catalysed by 3-oxoacyl-[acyl-carrier-protein] synthase II: AL755_14520.
* 3-Oxoacyl-[acyl-carrier protein] <=> (3R)-3-Hydroxyacyl-[acyl-carrier protein]. (3R)-3-Hydroxyacyl-[acyl-carrier protein] + NADP+ <=> 3-Oxoacyl-[acyl-carrier protein] + NADPH + H+ (R02767, EC 1.1.1.100). Catalysed by 3-oxoacyl-[acyl-carrier protein] reductase: AL755_19150, AL755_04095, AL755_01395, fabG, AL755_11565, AL755_11665.
* Hexadecanoyl-[acp] + Malonyl-[acyl-carrier protein] => 3-Oxostearoyl-[acp]. Hexadecanoyl-[acp] + Malonyl-[acyl-carrier protein] <=> 3-Oxostearoyl-[acp] + Acyl-carrier protein + CO2 (R07762, EC 2.3.1.179). Catalysed by 3-oxoacyl-[acyl-carrier-protein] synthase II: AL755_14520.
* 3-Oxostearoyl-[acp] <=> (3R)-3-Hydroxyoctadecanoyl-[acyl-carrier protein]. 3-Oxostearoyl-[acp] + NADPH + H+ <=> (3R)-3-Hydroxyoctadecanoyl-[acyl-carrier protein] + NADP+ (R07763, EC 1.1.1.100). Catalysed by 3-oxoacyl-[acyl-carrier protein] reductase: AL755_19150, AL755_04095, AL755_01395, fabG, AL755_11565, AL755_11665.
* Long-chain fatty acid => Long-chain acyl-CoA. ATP + Long-chain fatty acid + CoA <=> AMP + Diphosphate + Long-chain acyl-CoA (R00390, EC 6.2.1.3). Catalysed by long-chain-fatty-acid---CoA ligase: AL755_08150, AL755_07610.

## Other genes on the map
* AL755_14515: acyl carrier protein [K02078]

## Modules complete in this genome
* beta-Oxidation, acyl-CoA synthesis (M00086)
